Reactions with no subsystem in Bifidobacterium gallicum DSM 20093 LMG 11596
Subsystem of EMBL GEMs Bifidobacterium gallicum DSM 20093 LMG 11596, a genome-scale metabolic model of Bifidobacterium gallicum DSM 20093 LMG 11596. It holds 8 reactions and 5 genes.

- L-Glutamate + Mercaptopyruvate → 2-Oxoglutarate + L-Cysteine in the cytosol. Cysteine transaminase irreversible (EC 2.6.1.3), no gene assigned.
- 2 Reduced glutathione + S-Sulfo-L-cysteine ⇌ L-Cysteine + Oxidized glutathione + H+ + Sulfite in the cytosol. SCYSSL, no gene assigned.
- 0.000215957 10-Formyltetrahydrofolate + 0.497466 L-Alanine + 0.000215957 S-Adenosyl-L-methionine + 0.286451 L-Arginine + 0.233442 L-Asparagine + 0.233442 L-Aspartate + 52.4155 ATP + 0.00504062 Calcium + 0.00504062 Chloride + 0.000557809 Coenzyme A + 9.68419e-05 Co2+ + 0.129292 CTP + 0.000686609 Cu2+ + 0.0886878 L-Cysteine + 0.0253397 DATP + 0.0261638 DCTP + 0.0261638 DGTP + 0.0253397 DTTP + 0.000215957 Flavin adenine dinucleotide oxidized + 0.00650293 Fe2+ + 0.00756142 Fe3+ + 0.254849 L-Glutamine + 0.254849 L-Glutamate + 0.59329 Glycine + 0.208303 GTP + 47.0666 H2O + 0.0917461 L-Histidine + 0.281354 L-Isoleucine + 0.189029 Potassium + 0.436303 L-Leucine + 0.332324 L-Lysine + 0.148832 L-Methionine + 0.00840103 Magnesium + 0.000215957 5,10-Methylenetetrahydrofolate + 0.000669178 Mn2+ + 9.68419e-05 Menaquinol 8 + 0.00177318 Nicotinamide adenine dinucleotide + 0.000432883 Nicotinamide adenine dinucleotide phosphate + 0.179414 L-Phenylalanine + 0.214074 L-Proline + 0.000215957 Pyridoxal 5'-phosphate + 0.000215957 Riboflavin + 0.208977 L-Serine + 0.004201 Sulfate + 0.000215957 5,6,7,8-Tetrahydrofolate + 0.000215957 Thiamine diphosphate + 0.245675 L-Threonine + 0.0550478 L-Tryptophan + 0.133541 L-Tyrosine + 0.0968419 Undecaprenyl-diphospho-N-acetylmuramoyl-(N-acetylglucosamine)-L-ala-D-glu-meso-2,6-diaminopimeloyl-D-ala-D-ala + 0.139553 UTP + 0.409798 L-Valine + 0.000330231 Zinc → 52.2462 ADP + 52.2462 H+ + 52.242 Phosphate + 0.749462 Diphosphate in the cytosol. Biomass reaction, no gene assigned.
- (S)-2-Acetolactate + H+ + Nicotinamide adenine dinucleotide phosphate - reduced → (R)-2,3-Dihydroxy-3-methylbutanoate + Nicotinamide adenine dinucleotide phosphate in the cytosol. Acetohydroxy acid isomeroreductase (EC 1.1.1.86), encoded by WP_006295529.1.
- Nicotinate D-ribonucleotide + Diphosphate ⇌ H+ + Nicotinate + 5-Phospho-alpha-D-ribose 1-diphosphate in the cytosol. Nicotinate phosphoribosyltransferase, encoded by WP_006294904.1.
- 3-Phospho-D-glyceroyl phosphate + ADP ⇌ 3-Phospho-D-glycerate + ATP in the cytosol. Phosphoglycerate kinase, encoded by WP_006294164.1.
- 3-Phospho-D-glycerate ⇌ D-Glycerate 2-phosphate in the cytosol. Phosphoglycerate mutase (EC 5.4.2.12), encoded by WP_044085031.1.
- D-Glucose 6-phosphate + H2O → D-Glucose + Phosphate in the cytosol. PPGKr (EC 3.1.3.9), encoded by WP_006294784.1.